# Metabolic pathways - Pandoraea pnomenusa 3kgm (part 2 of 8)
KEGG pathway ppk01100
Organism: Pandoraea pnomenusa 3kgm (Prokaryotes > Bacteria > Betaproteobacteria > Pandoraea)
Projected from a reference pathway through KEGG orthologs, so not all of it need apply to this organism.

Valine/isoleucine biosynthesis, pyruvate => valine / 2-oxobutanoate => isoleucine (module M00019, complete in this genome):
(8) (R)-3-Hydroxy-3-methyl-2-oxopentanoate => (R)-2,3-Dihydroxy-3-methylpentanoate. (R)-2,3-Dihydroxy-3-methylpentanoate + NADP+ <=> (R)-3-Hydroxy-3-methyl-2-oxopentanoate + NADPH + H+ (R05068, EC 1.1.1.86). Catalysed by ketol-acid reductoisomerase: U875_08995.
(9) (R)-2,3-Dihydroxy-3-methylpentanoate <=> (S)-3-Methyl-2-oxopentanoic acid. (R)-2,3-Dihydroxy-3-methylpentanoate <=> (S)-3-Methyl-2-oxopentanoic acid + H2O (R05070, EC 4.2.1.9). Catalysed by dihydroxy-acid dehydratase: U875_08285, U875_17840, U875_17845.
(10) (S)-3-Methyl-2-oxopentanoic acid <=> L-Isoleucine. L-Isoleucine + 2-Oxoglutarate <=> (S)-3-Methyl-2-oxopentanoic acid + L-Glutamate (R02199, EC 2.6.1.42). Catalysed by branched-chain amino acid aminotransferase: U875_20545.

Histidine biosynthesis, PRPP => histidine (module M00026, complete in this genome):
(1) 5-Phospho-alpha-D-ribose 1-diphosphate <=> 1-(5-Phospho-D-ribosyl)-ATP. 1-(5-Phospho-D-ribosyl)-ATP + Diphosphate <=> ATP + 5-Phospho-alpha-D-ribose 1-diphosphate (R01071, EC 2.4.2.17). Catalysed by ATP phosphoribosyltransferase: hisG (U875_00600); ATP phosphoribosyltransferase regulatory subunit: hisZ (U875_14435).
(2) 1-(5-Phospho-D-ribosyl)-ATP <=> Phosphoribosyl-AMP. 1-(5-Phospho-D-ribosyl)-ATP + H2O <=> Phosphoribosyl-AMP + Diphosphate (R04035, EC 3.6.1.31). Catalysed by phosphoribosyl-ATP pyrophosphohydrolase: U875_00655.
(3) Phosphoribosyl-AMP <=> 5-(5-Phospho-D-ribosylaminoformimino)-1-(5-phosphoribosyl)-imidazole-4-carboxamide. Phosphoribosyl-AMP + H2O <=> 5-(5-Phospho-D-ribosylaminoformimino)-1-(5-phosphoribosyl)-imidazole-4-carboxamide (R04037, EC 3.5.4.19). Catalysed by phosphoribosyl-AMP cyclohydrolase: U875_00650.
(4) 5-(5-Phospho-D-ribosylaminoformimino)-1-(5-phosphoribosyl)-imidazole-4-carboxamide <=> N-(5'-Phospho-D-1'-ribulosylformimino)-5-amino-1-(5''-phospho-D-ribosyl)-4-imidazolecarboxamide (R04640, EC 5.3.1.16). Catalysed by phosphoribosylformimino-5-aminoimidazole carboxamide ribotide isomerase: U875_00640.
(5) N-(5'-Phospho-D-1'-ribulosylformimino)-5-amino-1-(5''-phospho-D-ribosyl)-4-imidazolecarboxamide <=> D-erythro-1-(Imidazol-4-yl)glycerol 3-phosphate. N-(5'-Phospho-D-1'-ribulosylformimino)-5-amino-1-(5''-phospho-D-ribosyl)-4-imidazolecarboxamide + L-Glutamine <=> D-erythro-1-(Imidazol-4-yl)glycerol 3-phosphate + 1-(5'-Phosphoribosyl)-5-amino-4-imidazolecarboxamide + L-Glutamate (R04558, EC 4.3.2.10). Catalysed by imidazole glycerol-phosphate synthase subunit HisF: U875_00645; imidazole glycerol-phosphate synthase subunit HisH: hisH (U875_00630).
(6) D-erythro-1-(Imidazol-4-yl)glycerol 3-phosphate <=> 3-(Imidazol-4-yl)-2-oxopropyl phosphate. D-erythro-1-(Imidazol-4-yl)glycerol 3-phosphate <=> 3-(Imidazol-4-yl)-2-oxopropyl phosphate + H2O (R03457, EC 4.2.1.19). Catalysed by imidazoleglycerol-phosphate dehydratase: U875_00620.
(7) 3-(Imidazol-4-yl)-2-oxopropyl phosphate <=> L-Histidinol phosphate. L-Histidinol phosphate + 2-Oxoglutarate <=> 3-(Imidazol-4-yl)-2-oxopropyl phosphate + L-Glutamate (R03243, EC 2.6.1.9). Catalysed by histidinol-phosphate aminotransferase: U875_00615, U875_14800.
(8) L-Histidinol phosphate <=> L-Histidinol. L-Histidinol phosphate + H2O <=> L-Histidinol + Orthophosphate (R03013, EC 3.1.3.15). Catalysed by histidinol-phosphatase: U875_16645; histidinol-phosphatase: U875_04040.
(9) L-Histidinol <=> L-Histidinal. L-Histidinol + NAD+ <=> L-Histidinal + NADH + H+ (R03012, EC 1.1.1.23). Catalysed by histidinol dehydrogenase: U875_00605.
(10) L-Histidinal <=> L-Histidine. L-Histidinal + H2O + NAD+ <=> L-Histidine + NADH + H+ (R01163, EC 1.1.1.23). Catalysed by histidinol dehydrogenase: U875_00605.

Lysine biosynthesis, succinyl-DAP pathway, aspartate => lysine (module M00016, complete in this genome):
(1) L-Aspartate <=> 4-Phospho-L-aspartate. ATP + L-Aspartate <=> ADP + 4-Phospho-L-aspartate (R00480, EC 2.7.2.4). Catalysed by aspartate kinase: U875_14715.
(2) 4-Phospho-L-aspartate <=> L-Aspartate 4-semialdehyde. L-Aspartate 4-semialdehyde + Orthophosphate + NADP+ <=> 4-Phospho-L-aspartate + NADPH + H+ (R02291, EC 1.2.1.11). Catalysed by aspartate-semialdehyde dehydrogenase: U875_14865.
(3) L-Aspartate 4-semialdehyde <=> (2S,4S)-4-Hydroxy-2,3,4,5-tetrahydrodipicolinate. L-Aspartate 4-semialdehyde + Pyruvate <=> (2S,4S)-4-Hydroxy-2,3,4,5-tetrahydrodipicolinate + H2O (R10147, EC 4.3.3.7). Catalysed by 4-hydroxy-tetrahydrodipicolinate synthase: U875_11190, U875_15215, U875_17410, U875_18165.
(4) (2S,4S)-4-Hydroxy-2,3,4,5-tetrahydrodipicolinate <=> 2,3,4,5-Tetrahydrodipicolinate. 2,3,4,5-Tetrahydrodipicolinate + NAD+ + H2O <=> (2S,4S)-4-Hydroxy-2,3,4,5-tetrahydrodipicolinate + NADH + H+ (R04198, EC 1.17.1.8). Catalysed by 4-hydroxy-tetrahydrodipicolinate reductase: U875_02330. Alternatively: 2,3,4,5-Tetrahydrodipicolinate + NADP+ + H2O <=> (2S,4S)-4-Hydroxy-2,3,4,5-tetrahydrodipicolinate + NADPH + H+ (R04199, EC 1.17.1.8). Catalysed by 4-hydroxy-tetrahydrodipicolinate reductase: U875_02330.
(5) 2,3,4,5-Tetrahydrodipicolinate <=> N-Succinyl-2-L-amino-6-oxoheptanedioate. Succinyl-CoA + 2,3,4,5-Tetrahydrodipicolinate + H2O <=> CoA + N-Succinyl-2-L-amino-6-oxoheptanedioate (R04365, EC 2.3.1.117). Catalysed by 2,3,4,5-tetrahydropyridine-2,6-dicarboxylate N-succinyltransferase: U875_13100.
(6) N-Succinyl-2-L-amino-6-oxoheptanedioate <=> N-Succinyl-LL-2,6-diaminoheptanedioate. N-Succinyl-LL-2,6-diaminoheptanedioate + 2-Oxoglutarate <=> N-Succinyl-2-L-amino-6-oxoheptanedioate + L-Glutamate (R04475, EC 2.6.1.17). Catalysed by acetylornithine/N-succinyldiaminopimelate aminotransferase: argD (U875_04455); N-succinyldiaminopimelate aminotransferase: U875_13095.
(7) N-Succinyl-LL-2,6-diaminoheptanedioate <=> LL-2,6-Diaminoheptanedioate. N-Succinyl-LL-2,6-diaminoheptanedioate + H2O <=> Succinate + LL-2,6-Diaminoheptanedioate (R02734, EC 3.5.1.18). Catalysed by succinyl-diaminopimelate desuccinylase: U875_13110.
(8) LL-2,6-Diaminoheptanedioate <=> meso-2,6-Diaminoheptanedioate (R02735, EC 5.1.1.7). Catalysed by diaminopimelate epimerase: U875_22585.
(9) meso-2,6-Diaminoheptanedioate <=> L-Lysine. meso-2,6-Diaminoheptanedioate <=> L-Lysine + CO2 (R00451, EC 4.1.1.20). Catalysed by diaminopimelate decarboxylase: U875_00415.

Cobalamin biosynthesis, cobyrinate a,c-diamide => cobalamin (module M00122, complete in this genome):
(1) Cob(II)yrinate a,c diamide <=> Adenosyl cobyrinate a,c diamide. 2 ATP + 2 Cob(II)yrinate a,c diamide + [Reduced NADPH---hemoprotein reductase] <=> 2 Triphosphate + 2 Adenosyl cobyrinate a,c diamide + [Oxidized NADPH---hemoprotein reductase] (R12184, EC 2.5.1.17). Catalysed by cob(I)alamin adenosyltransferase: U875_03900; cob(I)alamin adenosyltransferase: U875_17620.
(2) Adenosyl cobyrinate a,c diamide <=> Adenosyl cobyrinate hexaamide. Adenosyl cobyrinate a,c diamide + 4 L-Glutamine + 4 ATP + 4 H2O <=> Adenosyl cobyrinate hexaamide + 4 L-Glutamate + 4 Orthophosphate + 4 ADP (R05225, EC 6.3.5.10). Catalysed by adenosylcobyric acid synthase: U875_17570.
(3) Adenosyl cobyrinate hexaamide <=> Adenosyl cobinamide. ATP + Adenosyl cobyrinate hexaamide + (R)-1-Aminopropan-2-ol <=> ADP + Orthophosphate + Adenosyl cobinamide (R07302, EC 6.3.1.10). Catalysed by cobalamin biosynthesis protein CobC: U875_17585; adenosylcobinamide-phosphate synthase: U875_15790, U875_17580.
(4) Adenosyl cobinamide <=> Adenosyl cobinamide phosphate. Adenosyl cobinamide + ATP <=> Adenosyl cobinamide phosphate + ADP (R05221, EC 2.7.1.156). Catalysed by adenosylcobinamide kinase / adenosylcobinamide-phosphate guanylyltransferase: U875_17575. Alternatively: Adenosyl cobinamide + GTP <=> Adenosyl cobinamide phosphate + GDP (R06558, EC 2.7.1.156). Catalysed by adenosylcobinamide kinase / adenosylcobinamide-phosphate guanylyltransferase: U875_17575.
Alternative to steps 3-4: Adenosyl cobyrinate hexaamide <=> Adenosyl cobinamide phosphate. Adenosyl cobyrinate hexaamide + D-1-Aminopropan-2-ol O-phosphate + ATP <=> Adenosyl cobinamide phosphate + ADP + Orthophosphate (R06529, EC 6.3.1.10). Catalysed by cobalamin biosynthesis protein CobC: U875_17585; adenosylcobinamide-phosphate synthase: U875_15790, U875_17580.
(5) Adenosyl cobinamide phosphate <=> Adenosine-GDP-cobinamide. Adenosyl cobinamide phosphate + GTP <=> Adenosine-GDP-cobinamide + Diphosphate (R05222, EC 2.7.7.62). Catalysed by adenosylcobinamide kinase / adenosylcobinamide-phosphate guanylyltransferase: U875_17575.
(6) New starting compound: Dimethylbenzimidazole <=> N1-(5-Phospho-alpha-D-ribosyl)-5,6-dimethylbenzimidazole. Nicotinate D-ribonucleotide + Dimethylbenzimidazole <=> Nicotinate + N1-(5-Phospho-alpha-D-ribosyl)-5,6-dimethylbenzimidazole + H+ (R04148, EC 2.4.2.21). Catalysed by nicotinate-nucleotide--dimethylbenzimidazole phosphoribosyltransferase: U875_17615.
(7) N1-(5-Phospho-alpha-D-ribosyl)-5,6-dimethylbenzimidazole <=> alpha-Ribazole. N1-(5-Phospho-alpha-D-ribosyl)-5,6-dimethylbenzimidazole + H2O <=> alpha-Ribazole + Orthophosphate (R04594, EC 3.1.3.73). Catalysed by alpha-ribazole phosphatase: U875_17605.
(8) Adenosine-GDP-cobinamide + alpha-Ribazole <=> Cobamide coenzyme. Cobamide coenzyme + GMP <=> Adenosine-GDP-cobinamide + alpha-Ribazole (R05223, EC 2.7.8.26). Catalysed by adenosylcobinamide-GDP ribazoletransferase: U875_17610.

Gluconeogenesis, oxaloacetate => fructose-6P (module M00003, complete in this genome):
(1) Oxaloacetate <=> Phosphoenolpyruvate. GTP + Oxaloacetate <=> GDP + Phosphoenolpyruvate + CO2 (R00431, EC 4.1.1.32). Catalysed by phosphoenolpyruvate carboxykinase (GTP): U875_22995. Alternatively: ITP + Oxaloacetate <=> IDP + Phosphoenolpyruvate + CO2 (R00726, EC 4.1.1.32). Catalysed by phosphoenolpyruvate carboxykinase (GTP): U875_22995.
(2) Phosphoenolpyruvate <=> 2-Phospho-D-glycerate. 2-Phospho-D-glycerate <=> Phosphoenolpyruvate + H2O (R00658, EC 4.2.1.11). Catalysed by enolase 1/2/3: eno (U875_15275).
(3) 2-Phospho-D-glycerate <=> 3-Phospho-D-glycerate (R01518, EC 5.4.2.11). Catalysed by 2,3-bisphosphoglycerate-dependent phosphoglycerate mutase: gpmA (U875_21230); 2,3-bisphosphoglycerate-dependent phosphoglycerate mutase: U875_19530.
(4) 3-Phospho-D-glycerate <=> 3-Phospho-D-glyceroyl phosphate. ATP + 3-Phospho-D-glycerate <=> ADP + 3-Phospho-D-glyceroyl phosphate (R01512, EC 2.7.2.3). Catalysed by phosphoglycerate kinase: U875_05950.
(5) 3-Phospho-D-glyceroyl phosphate <=> D-Glyceraldehyde 3-phosphate. D-Glyceraldehyde 3-phosphate + Orthophosphate + NAD+ <=> 3-Phospho-D-glyceroyl phosphate + NADH + H+ (R01061, EC 1.2.1.12). Catalysed by glyceraldehyde 3-phosphate dehydrogenase (phosphorylating): gapA (U875_02310).
(6) D-Glyceraldehyde 3-phosphate <=> Glycerone phosphate (R01015, EC 5.3.1.1). Catalysed by triosephosphate isomerase (TIM): U875_15160.
(7) Glycerone phosphate + D-Glyceraldehyde 3-phosphate <=> D-Fructose 1,6-bisphosphate. D-Fructose 1,6-bisphosphate <=> Glycerone phosphate + D-Glyceraldehyde 3-phosphate (R01068, EC 4.1.2.13). Catalysed by fructose-bisphosphate aldolase, class II: U875_05960.
(8) D-Fructose 1,6-bisphosphate <=> D-Fructose 6-phosphate. D-Fructose 1,6-bisphosphate + H2O <=> D-Fructose 6-phosphate + Orthophosphate (R00762, EC 3.1.3.11). Catalysed by fructose-1,6-bisphosphatase I: U875_07000.

Methylcitrate cycle (module M00982, complete in this genome):
(1) Oxaloacetate + Propanoyl-CoA <=> 2-Methylcitrate. 2-Methylcitrate + CoA <=> Propanoyl-CoA + Oxaloacetate + H2O (R00931, EC 2.3.3.5). Catalysed by 2-methylcitrate synthase: U875_08335.
(2) 2-Methylcitrate <=> 2-Methyl-trans-aconitate. 2-Methylcitrate <=> 2-Methyl-trans-aconitate + H2O (R11263, EC 4.2.1.117). Catalysed by 2-methylcitrate dehydratase (2-methyl-trans-aconitate forming): U875_08340.
(3) 2-Methyl-trans-aconitate <=> (Z)-But-2-ene-1,2,3-tricarboxylate (R11264, EC 5.3.3.-). Catalysed by 2-methylaconitate isomerase: U875_08345.
Alternative to steps 2-3: 2-Methylcitrate <=> (Z)-But-2-ene-1,2,3-tricarboxylate. 2-Methylcitrate <=> (Z)-But-2-ene-1,2,3-tricarboxylate + H2O (R04424, EC 4.2.1.79). Catalysed by 2-methylcitrate dehydratase: prpD (U875_08350).
(4) (Z)-But-2-ene-1,2,3-tricarboxylate <=> (2S,3R)-3-Hydroxybutane-1,2,3-tricarboxylate. (2S,3R)-3-Hydroxybutane-1,2,3-tricarboxylate <=> (Z)-But-2-ene-1,2,3-tricarboxylate + H2O (R04425, EC 4.2.1.99). Catalysed by aconitate hydratase 2 / 2-methylisocitrate dehydratase: U875_08645; aconitate hydratase A / 2-methylisocitrate dehydratase: acnA.
(5) (2S,3R)-3-Hydroxybutane-1,2,3-tricarboxylate <=> Succinate. (2S,3R)-3-Hydroxybutane-1,2,3-tricarboxylate <=> Pyruvate + Succinate (R00409, EC 4.1.3.30). Catalysed by isocitrate/methylisocitrate lyase: U875_13205; methylisocitrate lyase: prpB (U875_08330).
(6) Succinate <=> Fumarate. Reaction R02164 (U875_14905, sdhB, U875_14915, U875_14910), as in step 8 of module M00009.
(7) Fumarate <=> (S)-Malate. Reaction R01082 (U875_19180, U875_23755), as in step 9 of module M00009.
(8) (S)-Malate <=> Oxaloacetate. Reaction R00342 (U875_14925), as in step 10 of module M00009.

Deoxyribonucleotide biosynthesis, ADP/GDP/CDP/UDP => dATP/dGTP/dCTP/dUTP (module M00053, complete in this genome):
(1) ADP <=> dADP. dADP + Thioredoxin disulfide + H2O <=> Thioredoxin + ADP (R02017, EC 1.17.4.1). Catalysed by ribonucleoside-diphosphate reductase alpha chain: U875_02125, U875_11825; ribonucleoside-diphosphate reductase beta chain: U875_02135.
(2) dADP <=> dATP. ATP + dADP <=> ADP + dATP (R01137, EC 2.7.4.6). Catalysed by nucleoside-diphosphate kinase: U875_14500.
(3) New starting compound: GDP <=> dGDP. dGDP + Thioredoxin disulfide + H2O <=> GDP + Thioredoxin (R02019, EC 1.17.4.1). Catalysed by ribonucleoside-diphosphate reductase alpha chain: U875_02125, U875_11825; ribonucleoside-diphosphate reductase beta chain: U875_02135.
(4) dGDP <=> dGTP. ATP + dGDP <=> ADP + dGTP (R01857, EC 2.7.4.6). Catalysed by nucleoside-diphosphate kinase: U875_14500.
(5) New starting compound: CDP <=> dCDP. dCDP + Thioredoxin disulfide + H2O <=> Thioredoxin + CDP (R02024, EC 1.17.4.1). Catalysed by ribonucleoside-diphosphate reductase alpha chain: U875_02125, U875_11825; ribonucleoside-diphosphate reductase beta chain: U875_02135.
(6) dCDP <=> dCTP. ATP + dCDP <=> ADP + dCTP (R02326, EC 2.7.4.6). Catalysed by nucleoside-diphosphate kinase: U875_14500.
(7) New starting compound: UDP <=> dUDP. dUDP + Thioredoxin disulfide + H2O <=> Thioredoxin + UDP (R02018, EC 1.17.4.1). Catalysed by ribonucleoside-diphosphate reductase alpha chain: U875_02125, U875_11825; ribonucleoside-diphosphate reductase beta chain: U875_02135.
(8) dUDP <=> dUTP. ATP + dUDP <=> ADP + dUTP (R02331, EC 2.7.4.6). Catalysed by nucleoside-diphosphate kinase: U875_14500.

PreQ1 biosynthesis, GTP => 7-Aminomethyl-7-deazaguanine (module M00988, complete in this genome):
(1) GTP <=> Formamidopyrimidine nucleoside triphosphate. Reaction R00428 (U875_08175, U875_08420, U875_08015), as in step 1 of module M00126.
(2) Formamidopyrimidine nucleoside triphosphate <=> 2,5-Diaminopyrimidine nucleoside triphosphate. Reaction R05046 (U875_08175, U875_08420, U875_08015), as in step 2 of module M00126.
(3) 2,5-Diaminopyrimidine nucleoside triphosphate <=> 2,5-Diamino-6-(5'-triphosphoryl-3',4'-trihydroxy-2'-oxopentyl)-amino-4-oxopyrimidine. Reaction R05048 (U875_08175, U875_08420, U875_08015), as in step 3 of module M00126.
(4) 2,5-Diamino-6-(5'-triphosphoryl-3',4'-trihydroxy-2'-oxopentyl)-amino-4-oxopyrimidine <=> 7,8-Dihydroneopterin 3'-triphosphate. Reaction R04639 (U875_08175, U875_08420, U875_08015), as in step 4 of module M00126.
(5) 7,8-Dihydroneopterin 3'-triphosphate <=> 6-Carboxy-5,6,7,8-tetrahydropterin. 7,8-Dihydroneopterin 3'-triphosphate + H2O <=> 6-Carboxy-5,6,7,8-tetrahydropterin + Acetaldehyde + Triphosphate (R09959, EC 4.1.2.50). Catalysed by 6-pyruvoyltetrahydropterin/6-carboxytetrahydropterin synthase: U875_22885.
(6) 6-Carboxy-5,6,7,8-tetrahydropterin <=> 7-Carboxy-7-carbaguanine. 6-Carboxy-5,6,7,8-tetrahydropterin <=> 7-Carboxy-7-carbaguanine + Ammonia (R10002, EC 4.3.99.3). Catalysed by 7-carboxy-7-deazaguanine synthase: U875_22890.
(7) 7-Carboxy-7-carbaguanine <=> 7-Cyano-7-carbaguanine. 2 ATP + Ammonia + 7-Carboxy-7-carbaguanine <=> 2 AMP + 2 Diphosphate + 7-Cyano-7-carbaguanine (R09978, EC 6.3.4.20). Catalysed by 7-cyano-7-deazaguanine synthase: U875_22895.
(8) 7-Cyano-7-carbaguanine <=> 7-Aminomethyl-7-carbaguanine. 7-Aminomethyl-7-carbaguanine + 2 NADP+ <=> 7-Cyano-7-carbaguanine + 2 NADPH + 2 H+ (R07605, EC 1.7.1.13). Catalysed by 7-cyano-7-deazaguanine reductase: U875_19785.

NAD biosynthesis, aspartate => quinolinate => NAD (module M00115, complete in this genome):
(1) L-Aspartate <=> Iminoaspartate. L-Aspartate + Oxygen <=> Iminoaspartate + Hydrogen peroxide (R00481, EC 1.4.3.16). Catalysed by L-aspartate oxidase: U875_04390. Alternatively: L-Aspartate + NAD+ <=> Iminoaspartate + NADH + H+ (R07410, EC 1.4.1.21). Catalysed by aspartate dehydrogenase: U875_18035. Alternatively: L-Aspartate + NADP+ <=> Iminoaspartate + NADPH + H+ (R07407, EC 1.4.1.21). Catalysed by aspartate dehydrogenase: U875_18035.
(2) Iminoaspartate <=> Quinolinate. Quinolinate + 2 H2O + Orthophosphate <=> Iminoaspartate + Glycerone phosphate (R04292, EC 2.5.1.72). Catalysed by quinolinate synthase: U875_04380.
(3) Quinolinate <=> Nicotinate D-ribonucleotide. Nicotinate D-ribonucleotide + Diphosphate + CO2 <=> Quinolinate + 5-Phospho-alpha-D-ribose 1-diphosphate (R03348, EC 2.4.2.19). Catalysed by nicotinate-nucleotide pyrophosphorylase (carboxylating): U875_04385.
(4) Nicotinate D-ribonucleotide <=> Deamino-NAD+. ATP + Nicotinate D-ribonucleotide <=> Diphosphate + Deamino-NAD+ (R03005, EC 2.7.7.18). Catalysed by nicotinate-nucleotide adenylyltransferase: U875_04795.
(5) Deamino-NAD+ <=> NAD+. ATP + Deamino-NAD+ + L-Glutamine + H2O <=> AMP + Diphosphate + NAD+ + L-Glutamate (R00257, EC 6.3.5.1). Catalysed by NAD+ synthase (glutamine-hydrolysing): nadE (U875_17385).

UDP-MurNAc biosynthesis, Fru-6P => UDP-MurNAc (module M00995, complete in this genome):
(1) D-Fructose 6-phosphate <=> D-Glucosamine 6-phosphate. L-Glutamine + D-Fructose 6-phosphate <=> L-Glutamate + D-Glucosamine 6-phosphate (R00768, EC 2.6.1.16). Catalysed by glutamine---fructose-6-phosphate transaminase (isomerizing): U875_01065, U875_16165, U875_22095.
(2) D-Glucosamine 6-phosphate <=> alpha-D-Glucosamine 1-phosphate. alpha-D-Glucosamine 1-phosphate <=> D-Glucosamine 6-phosphate (R02060, EC 5.4.2.10). Catalysed by phosphoglucosamine mutase: glmM (U875_07505).
(3) alpha-D-Glucosamine 1-phosphate <=> N-Acetyl-alpha-D-glucosamine 1-phosphate. Acetyl-CoA + alpha-D-Glucosamine 1-phosphate <=> CoA + N-Acetyl-alpha-D-glucosamine 1-phosphate (R05332, EC 2.3.1.157). Catalysed by bifunctional UDP-N-acetylglucosamine pyrophosphorylase / glucosamine-1-phosphate N-acetyltransferase: glmU (U875_22100).
(4) N-Acetyl-alpha-D-glucosamine 1-phosphate <=> UDP-N-acetyl-alpha-D-glucosamine. UTP + N-Acetyl-alpha-D-glucosamine 1-phosphate <=> Diphosphate + UDP-N-acetyl-alpha-D-glucosamine (R00416, EC 2.7.7.23). Catalysed by bifunctional UDP-N-acetylglucosamine pyrophosphorylase / glucosamine-1-phosphate N-acetyltransferase: glmU.
(5) UDP-N-acetyl-alpha-D-glucosamine <=> UDP-N-acetyl-3-(1-carboxyvinyl)-D-glucosamine. Phosphoenolpyruvate + UDP-N-acetyl-alpha-D-glucosamine <=> UDP-N-acetyl-3-(1-carboxyvinyl)-D-glucosamine + Orthophosphate (R00660, EC 2.5.1.7). Catalysed by UDP-N-acetylglucosamine 1-carboxyvinyltransferase: U875_00595, U875_03210.
(6) UDP-N-acetyl-3-(1-carboxyvinyl)-D-glucosamine <=> UDP-N-acetylmuramate. UDP-N-acetylmuramate + NAD+ <=> UDP-N-acetyl-3-(1-carboxyvinyl)-D-glucosamine + NADH + H+ (R03191, EC 1.3.1.98). Catalysed by UDP-N-acetylmuramate dehydrogenase: U875_04150. Alternatively: UDP-N-acetylmuramate + NADP+ <=> UDP-N-acetyl-3-(1-carboxyvinyl)-D-glucosamine + NADPH + H+ (R03192, EC 1.3.1.98). Catalysed by UDP-N-acetylmuramate dehydrogenase: U875_04150.

Tryptophan biosynthesis, chorismate => tryptophan (module M00023, complete in this genome):
(1) Chorismate <=> Anthranilate. Chorismate + Ammonia <=> Anthranilate + Pyruvate + H2O (R00985, EC 4.1.3.27). Catalysed by anthranilate synthase component I: U875_01370; anthranilate synthase component II: U875_01330. Alternatively: Chorismate + L-Glutamine <=> Anthranilate + Pyruvate + L-Glutamate (R00986, EC 4.1.3.27). Catalysed by anthranilate synthase component I: U875_01370; anthranilate synthase component II: U875_01330.
(2) Anthranilate <=> N-(5-Phospho-D-ribosyl)anthranilate. N-(5-Phospho-D-ribosyl)anthranilate + Diphosphate <=> Anthranilate + 5-Phospho-alpha-D-ribose 1-diphosphate (R01073, EC 2.4.2.18). Catalysed by anthranilate phosphoribosyltransferase: trpD (U875_01325).
(3) N-(5-Phospho-D-ribosyl)anthranilate <=> 1-(2-Carboxyphenylamino)-1-deoxy-D-ribulose 5-phosphate (R03509, EC 5.3.1.24). Catalysed by phosphoribosylanthranilate isomerase: U875_14850.
(4) 1-(2-Carboxyphenylamino)-1-deoxy-D-ribulose 5-phosphate <=> Indoleglycerol phosphate. 1-(2-Carboxyphenylamino)-1-deoxy-D-ribulose 5-phosphate <=> Indoleglycerol phosphate + CO2 + H2O (R03508, EC 4.1.1.48). Catalysed by indole-3-glycerol phosphate synthase: trpC (U875_01320).
(5) Indoleglycerol phosphate <=> L-Tryptophan. L-Serine + Indoleglycerol phosphate <=> L-Tryptophan + D-Glyceraldehyde 3-phosphate + H2O (R02722, EC 4.2.1.20). Catalysed by tryptophan synthase alpha chain: U875_14835; tryptophan synthase beta chain: U875_14845.

Ornithine biosynthesis, glutamate => ornithine (module M00028, complete in this genome):
(1) L-Glutamate <=> N-Acetyl-L-glutamate. Acetyl-CoA + L-Glutamate <=> CoA + N-Acetyl-L-glutamate (R00259, EC 2.3.1.1). Catalysed by glutamate N-acetyltransferase / amino-acid N-acetyltransferase: argJ (U875_01595); amino-acid N-acetyltransferase: U875_13565.
(2) N-Acetyl-L-glutamate <=> N-Acetyl-L-glutamate 5-phosphate. ATP + N-Acetyl-L-glutamate <=> ADP + N-Acetyl-L-glutamate 5-phosphate (R02649, EC 2.7.2.8). Catalysed by acetylglutamate kinase: U875_22505.
(3) N-Acetyl-L-glutamate 5-phosphate <=> N-Acetyl-L-glutamate 5-semialdehyde. N-Acetyl-L-glutamate 5-semialdehyde + Orthophosphate + NADP+ <=> N-Acetyl-L-glutamate 5-phosphate + NADPH + H+ (R03443, EC 1.2.1.38). Catalysed by N-acetyl-gamma-glutamyl-phosphate reductase: U875_19575, U875_19895.
(4) N-Acetyl-L-glutamate 5-semialdehyde <=> N-Acetylornithine. N-Acetylornithine + 2-Oxoglutarate <=> N-Acetyl-L-glutamate 5-semialdehyde + L-Glutamate (R02283, EC 2.6.1.11). Catalysed by acetylornithine/N-succinyldiaminopimelate aminotransferase: argD.
(5) N-Acetylornithine <=> L-Ornithine. N-Acetylornithine + H2O <=> Acetate + L-Ornithine (R00669, EC 3.5.1.16). Catalysed by acetylornithine deacetylase: U875_10115. Alternatively: N-Acetylornithine + L-Glutamate <=> L-Ornithine + N-Acetyl-L-glutamate (R02282, EC 2.3.1.35). Catalysed by glutamate N-acetyltransferase / amino-acid N-acetyltransferase: argJ.

Glyoxylate cycle (module M00012, complete in this genome):
(1) Acetyl-CoA + Oxaloacetate <=> Citrate. Reaction R00351 (U875_12095, gltA, U875_08335), as in step 1 of module M00009.
(2) Citrate <=> cis-Aconitate. Reaction R01325 (U875_08645, acnA), as in step 2 of module M00009.
(3) cis-Aconitate <=> Isocitrate. Reaction R01900 (U875_08645, acnA), as in step 2 of module M00009.
(4) Isocitrate <=> Glyoxylate. Isocitrate <=> Succinate + Glyoxylate (R00479, EC 4.1.3.1). Catalysed by isocitrate/methylisocitrate lyase: U875_13205.
(5) Acetyl-CoA + Glyoxylate <=> (S)-Malate. (S)-Malate + CoA <=> Acetyl-CoA + H2O + Glyoxylate (R00472, EC 2.3.3.9). Catalysed by malate synthase: U875_13185, U875_23255.
(6) (S)-Malate <=> Oxaloacetate. Reaction R00342 (U875_14925), as in step 10 of module M00009.

Threonine biosynthesis, aspartate => homoserine => threonine (module M00018, complete in this genome):
(1) L-Aspartate <=> 4-Phospho-L-aspartate. Reaction R00480 (U875_14715), as in step 1 of module M00016.
(2) 4-Phospho-L-aspartate <=> L-Aspartate 4-semialdehyde. Reaction R02291 (U875_14865), as in step 2 of module M00016.
(3) L-Aspartate 4-semialdehyde <=> L-Homoserine. L-Homoserine + NAD+ <=> L-Aspartate 4-semialdehyde + NADH + H+ (R01773, EC 1.1.1.3). Catalysed by homoserine dehydrogenase: U875_13275. Alternatively: L-Homoserine + NADP+ <=> L-Aspartate 4-semialdehyde + NADPH + H+ (R01775, EC 1.1.1.3). Catalysed by homoserine dehydrogenase: U875_13275.
(4) L-Homoserine <=> O-Phospho-L-homoserine. ATP + L-Homoserine <=> ADP + O-Phospho-L-homoserine (R01771, EC 2.7.1.39). Catalysed by homoserine kinase type II: U875_07945.
(5) O-Phospho-L-homoserine <=> L-Threonine. O-Phospho-L-homoserine + H2O <=> L-Threonine + Orthophosphate (R01466, EC 4.2.3.1). Catalysed by threonine synthase: U875_13270.

Purine degradation, xanthine => urea (module M00546, complete in this genome):
(1) Xanthine <=> Urate. Xanthine + NAD+ + H2O <=> Urate + NADH + H+ (R02103, EC 1.17.1.4). Catalysed by xanthine dehydrogenase small subunit: U875_07090; xanthine dehydrogenase large subunit: U875_07085.
(2) Urate <=> 5-Hydroxyisourate. Urate + NADH + H+ + Oxygen <=> 5-Hydroxyisourate + NAD+ + H2O (R09514, EC 1.14.13.113). Catalysed by FAD-dependent urate hydroxylase: U875_05700.
(3) 5-Hydroxyisourate <=> 5-Hydroxy-2-oxo-4-ureido-2,5-dihydro-1H-imidazole-5-carboxylate. 5-Hydroxyisourate + H2O <=> 5-Hydroxy-2-oxo-4-ureido-2,5-dihydro-1H-imidazole-5-carboxylate (R06601, EC 3.5.2.17). Catalysed by 5-hydroxyisourate hydrolase: U875_12660.
(4) 5-Hydroxy-2-oxo-4-ureido-2,5-dihydro-1H-imidazole-5-carboxylate <=> (S)-Allantoin. 5-Hydroxy-2-oxo-4-ureido-2,5-dihydro-1H-imidazole-5-carboxylate <=> (S)-Allantoin + CO2 (R06604, EC 4.1.1.97). Catalysed by 2-oxo-4-hydroxy-4-carboxy-5-ureidoimidazoline decarboxylase: U875_12710.
(5) (S)-Allantoin <=> Allantoate. (S)-Allantoin + H2O <=> Allantoate (R02425, EC 3.5.2.5). Catalysed by allantoinase: U875_12715.
(6) Allantoate <=> Urea. Allantoate + H2O <=> (S)-Ureidoglycolate + Urea (R02422, EC 3.5.3.4). Catalysed by allantoicase: U875_07435, U875_12705.

Pyrimidine deoxyribonucleotide biosynthesis, UDP => dTTP (module M00938, complete in this genome):
(1) UDP <=> dUDP. Reaction R02018 (U875_02125, U875_11825, U875_02135), as in step 7 of module M00053.
(2) dUDP <=> dUTP. Reaction R02331 (U875_14500), as in step 8 of module M00053.
(3) dUTP <=> dUMP. dUTP + H2O <=> dUMP + Diphosphate (R02100, EC 3.6.1.23). Catalysed by dUTP diphosphatase: U875_04325.
(4) dUMP <=> dTMP. dUMP + 5,10-Methylenetetrahydrofolate <=> Dihydrofolate + dTMP (R02101, EC 2.1.1.45). Catalysed by thymidylate synthase: U875_15720.
(5) dTMP <=> dTDP. ATP + dTMP <=> ADP + dTDP (R02094, EC 2.7.4.9). Catalysed by dTMP kinase: tmk (U875_10565).
(6) dTDP <=> dTTP. ATP + dTDP <=> ADP + dTTP (R02093, EC 2.7.4.6). Catalysed by nucleoside-diphosphate kinase: U875_14500.

Adenine ribonucleotide degradation, AMP => Urate (module M00958, complete in this genome):
(1) AMP <=> IMP. Reaction R00181. No gene is listed for this step.
(2) IMP <=> Inosine. IMP + H2O <=> Inosine + Orthophosphate (R01126, EC 3.1.3.5). Catalysed by 5'-nucleotidase: U875_00805, U875_19780; 5'/3'-nucleotidase: U875_14540.
(3) From the substrate of step 1: AMP <=> Adenosine. AMP + H2O <=> Adenosine + Orthophosphate (R00183, EC 3.1.3.5). Catalysed by 5'-nucleotidase: U875_00805, U875_19780; 5'/3'-nucleotidase: U875_14540.
(4) Adenosine <=> Inosine. Adenosine + H2O <=> Inosine + Ammonia (R01560, EC 3.5.4.4). Catalysed by purine-nucleoside/S-methyl-5'-thioadenosine phosphorylase / adenosine deaminase: U875_10020.
(5) Inosine <=> Hypoxanthine. Inosine + Orthophosphate <=> Hypoxanthine + alpha-D-Ribose 1-phosphate (R01863, EC 2.4.2.1). Catalysed by purine-nucleoside/S-methyl-5'-thioadenosine phosphorylase / adenosine deaminase: U875_10020; purine/pyrimidine-nucleoside phosphorylase: U875_04160.
(6) Hypoxanthine <=> Xanthine. Hypoxanthine + NAD+ + H2O <=> Xanthine + NADH + H+ (R01768, EC 1.17.1.4). Catalysed by xanthine dehydrogenase small subunit: U875_07090; xanthine dehydrogenase large subunit: U875_07085.
(7) Xanthine <=> Urate. Reaction R02103 (U875_07090, U875_07085), as in step 1 of module M00546.

Guanine ribonucleotide biosynthesis, IMP => GDP,GTP (module M00050, complete in this genome):
(1) IMP <=> Xanthosine 5'-phosphate. IMP + NAD+ + H2O <=> Xanthosine 5'-phosphate + NADH + H+ (R01130, EC 1.1.1.205). Catalysed by IMP dehydrogenase: U875_12925.
(2) Xanthosine 5'-phosphate <=> GMP. ATP + Xanthosine 5'-phosphate + Ammonia <=> AMP + Diphosphate + GMP (R01230, EC 6.3.5.2). Catalysed by GMP synthase (glutamine-hydrolysing): guaA (U875_12915). Alternatively: ATP + Xanthosine 5'-phosphate + L-Glutamine + H2O <=> AMP + Diphosphate + GMP + L-Glutamate (R01231, EC 6.3.5.2). Catalysed by GMP synthase (glutamine-hydrolysing): guaA.
(3) GMP <=> GDP. ATP + GMP <=> ADP + GDP (R00332, EC 2.7.4.8). Catalysed by guanylate kinase: U875_08770.
(4) GDP <=> GTP. ATP + GDP <=> ADP + GTP (R00330, EC 2.7.4.6). Catalysed by nucleoside-diphosphate kinase: U875_14500.

Pyrimidine ribonucleotide biosynthesis, UMP => UDP/UTP,CDP/CTP (module M00052, complete in this genome):
(1) UMP <=> UDP. ATP + UMP <=> ADP + UDP (R00158, EC 2.7.4.22). Catalysed by uridylate kinase: U875_13035.
(2) UDP <=> UTP. ATP + UDP <=> ADP + UTP (R00156, EC 2.7.4.6). Catalysed by nucleoside-diphosphate kinase: U875_14500.
(3) UTP <=> CTP. ATP + UTP + Ammonia <=> ADP + Orthophosphate + CTP (R00571, EC 6.3.4.2). Catalysed by CTP synthase: pyrG (U875_15285). Alternatively: ATP + UTP + L-Glutamine + H2O <=> ADP + Orthophosphate + CTP + L-Glutamate (R00573, EC 6.3.4.2). Catalysed by CTP synthase: pyrG.
(4) CTP <=> CDP. ATP + CDP <=> ADP + CTP (R00570, EC 2.7.4.6). Catalysed by nucleoside-diphosphate kinase: U875_14500.

Tyrosine degradation, tyrosine => homogentisate (module M00044, complete in this genome):
(1) L-Tyrosine <=> 3-(4-Hydroxyphenyl)pyruvate. L-Tyrosine + 2-Oxoglutarate <=> 3-(4-Hydroxyphenyl)pyruvate + L-Glutamate (R00734, EC 2.6.1.57, 2.6.1.9). Catalysed by histidinol-phosphate aminotransferase: U875_00615, U875_14800; aromatic-amino-acid transaminase: U875_00155, U875_15470, U875_20250.
(2) 3-(4-Hydroxyphenyl)pyruvate <=> Homogentisate. 3-(4-Hydroxyphenyl)pyruvate + Oxygen <=> Homogentisate + CO2 (R02521, EC 1.13.11.27). Catalysed by 4-hydroxyphenylpyruvate dioxygenase: U875_20240.
(3) Homogentisate <=> 4-Maleylacetoacetate. Homogentisate + Oxygen <=> 4-Maleylacetoacetate (R02519, EC 1.13.11.5). Catalysed by homogentisate 1,2-dioxygenase: U875_10755.
(4) 4-Maleylacetoacetate <=> 4-Fumarylacetoacetate (R03181, EC 5.2.1.2). Catalysed by maleylacetoacetate isomerase: U875_20460, U875_21035.
(5) 4-Fumarylacetoacetate <=> Acetoacetate + Fumarate. Acetoacetate + Fumarate <=> 4-Fumarylacetoacetate + H2O (R01364, EC 3.7.1.2). Catalysed by fumarylacetoacetase: U875_10760; fumarylacetoacetate (FAA) hydrolase: U875_21510.

Pantothenate biosynthesis, valine/L-aspartate => pantothenate (module M00119, complete in this genome):
(1) L-Valine <=> 3-Methyl-2-oxobutanoic acid. Reaction R01214 (U875_20545), as in step 5 of module M00019.
(2) 3-Methyl-2-oxobutanoic acid <=> 2-Dehydropantoate. 5,10-Methylenetetrahydrofolate + 3-Methyl-2-oxobutanoic acid + H2O <=> Tetrahydrofolate + 2-Dehydropantoate (R01226, EC 2.1.2.11). Catalysed by 3-methyl-2-oxobutanoate hydroxymethyltransferase: panB (U875_04020).
(3) 2-Dehydropantoate <=> (R)-Pantoate. (R)-Pantoate + NADP+ <=> 2-Dehydropantoate + NADPH + H+ (R02472, EC 1.1.1.169). Catalysed by 2-dehydropantoate 2-reductase: U875_00145, U875_03605, U875_16565, U875_20635.
(4) New starting compound: L-Aspartate <=> beta-Alanine. L-Aspartate <=> beta-Alanine + CO2 (R00489, EC 4.1.1.11). Catalysed by aspartate 1-decarboxylase: U875_17560.
(5) (R)-Pantoate + beta-Alanine <=> Pantothenate. ATP + (R)-Pantoate + beta-Alanine <=> AMP + Diphosphate + Pantothenate (R02473, EC 6.3.2.1). Catalysed by pantoate--beta-alanine ligase: U875_17555.

Pentose phosphate pathway, non-oxidative phase, fructose-6P => ribose-5P (module M00007, complete in this genome):
(1) D-Fructose 6-phosphate + D-Glyceraldehyde 3-phosphate <=> D-Erythrose 4-phosphate + D-Xylulose 5-phosphate (R01067, EC 2.2.1.1). Catalysed by transketolase: U875_02305.
(2) D-Erythrose 4-phosphate + D-Fructose 6-phosphate <=> Sedoheptulose 7-phosphate + D-Glyceraldehyde 3-phosphate. Sedoheptulose 7-phosphate + D-Glyceraldehyde 3-phosphate <=> D-Erythrose 4-phosphate + D-Fructose 6-phosphate (R08575, EC 2.2.1.2). Catalysed by transaldolase: U875_13585.
